Pyruvate metabolism in Escherichia coli BL21DE3
Subsystem of AGORA2 Escherichia coli BL21DE3, a genome-scale metabolic model of Escherichia coli BL21DE3, version 2.01. It holds 33 reactions and 70 genes.

- (3S)-citramalyl-CoA(5-) <=> H2O + itaconyl-CoA(5-) in the cytosol. L-Citramalyl-CoA hydro-lyase, encoded by B21_RS18670.
- Aminoacetaldehyde + H2O + NAD+ <=> Glycine + 2 H+ + NADH in the cytosol. aldehyde dehydrogenase (aminoacetaldehyde, nad[c]) (EC 1.2.1.3), encoded by WP_000115936.1 or WP_001075690.1 or WP_071777032.1 or WP_001300944.1 or WP_000138605.1 or WP_000153502.1. MetaNetX MNXR27865.
- (R)-Acetoin <=> (S)-Acetoin in the cytosol. (R)-Acetoin racemase, encoded by B21_RS16895 or WP_000816280.1.
- CO2 + NADH + Succinyl-CoA => 2-Oxoglutarate + CoA + NAD+ in the cytosol. 2-Oxogluterate synthase (EC 1.2.4.2, 1.8.1.4, 2.3.1.61), encoded by B21_RS03525 or B21_RS03530. MetaNetX MNXR595.
- D-Glyceraldehyde + H+ + NADH <=> Glycerol + NAD+ in the cytosol. alcohol dehydrogenase (glycerol) (EC 1.1.1.1), encoded by B21_RS07645 or WP_001301151.1 or B21_RS18005 or B21_RS21770 or WP_001058802.1 or WP_000645220.1 or B21_RS06480 or B21_RS01485. MetaNetX MNXR68334.
- H2O + (S)-lactaldehyde + NAD+ => 2 H+ + L-lactate + NADH in the cytosol. Lactaldehyde Dehydrogenase (EC 1.2.1.22), encoded by B21_RS18000 or B21_RS07310. Rhea 14280; KEGG R01446; MetaNetX MNXR101018.
- L-lactate => Acetaldehyde + Formate in the cytosol. S lactate acetaldehyde lyase formate forming, encoded by B21_RS22480.
- Acetaldehyde + CoA + NAD+ <=> Acetyl-CoA + H+ + NADH in the cytosol. acetaldehyde dehydrogenase (acetylating) (EC 1.2.1.10), encoded by B21_RS12190 or B21_RS06480 or WP_000044314.1. MetaNetX MNXR353.
- Acetyl-CoA + Carboxybiotin-carboxyl-carrier protein => Holocarboxylase (biotin covalent bound to Lys residue of apoC) + Malonyl-CoA in the cytosol. Acetyl-CoA:carbon-dioxide ligase (ADP-forming) (EC 6.4.1.2), encoded by B21_RS11620 and B21_RS00950. MetaNetX MNXR48676.
- Acetyl-CoA + CO2 + Reduced ferredoxin <=> CoA + Oxidized ferredoxin + H+ + Pyruvate in the cytosol. Pyruvate-flavodoxin oxidoreductase (EC 1.2.7.-) (EC 1.2.7.1), encoded by B21_RS07205. MetaNetX MNXR84837.
- 2-Oxobutanoate + H+ + Pyruvate => (S)-2-Aceto-2-hydroxybutanoate + CO2 in the cytosol. 2-aceto-2-hydroxybutanoate synthase (EC 2.2.1.6), encoded by WP_000751614.1. MetaNetX MNXR76182.
- Propanal + Pyruvate <=> 4-Hydroxy-2-oxohexanoate in the cytosol. 4-hydroxy-2-oxohexanoate pyruvate-lyase (propanal-forming), encoded by WP_001013494.1 or B21_RS01615.
- D-lactate + NAD+ <=> H+ + NADH + Pyruvate in the cytosol. D-Lactate Dehydrogenase (EC 1.1.1.28), encoded by (B21_RS07220 or B21_RS10695) or (B21_RS07220 or B21_RS10695). Rhea 16372; KEGG R00704; MetaNetX MNXR101037.
- CoA + Pyruvate => Acetyl-CoA + Formate in the cytosol. pyruvate formate lyase (EC 2.3.1.54), encoded by (B21_RS04255 or B21_RS20115 or B21_RS15525) or (B21_RS20120 or B21_RS04815 or B21_RS04260). MetaNetX MNXR4175.
- Acetyl-CoA + phosphate <=> Acetyl phosphate + CoA in the cytosol. phosphotransacetylase (EC 2.3.1.8), encoded by B21_RS11525 or WP_000086722.1. MetaNetX MNXR4502.
- Acetate + ATP <=> Acetyl phosphate + ADP in the cytosol. acetate kinase (EC 2.7.2.1), encoded by (WP_000095707.1 or B21_RS15530 or B21_RS11520) or (WP_001295545.1 or B21_RS15530). MetaNetX MNXR390.
- Acetyl phosphate + H2O => Acetate + H+ + phosphate in the cytosol. acylphosphatase (2) (EC 3.6.1.7), encoded by B21_RS05160. MetaNetX MNXR461.
- Acetate + Diphosphate => Acetyl phosphate + phosphate in the cytosol. Pyrophosphate:acetate phosphotransferase, encoded by B21_RS02450 or WP_000240546.1 or WP_000855388.1 or B21_RS01475 or B21_RS19415 or WP_000661620.1. MetaNetX MNXR8294.
- Formate + H+ => CO2 + Hydrogen in the cytosol. Formate-hydrogen lyase (EC 1.2.1.2, 1.12.1.2), no gene assigned. MetaNetX MNXR68996.
- H2O + Pyruvate + Ubiquinone-8 => Acetate + CO2 + Ubiquinol-8 in the cytosol. pyruvate oxidase (EC 1.2.2.2), encoded by B21_RS04655. MetaNetX MNXR55841.
- 2 Ferricytochrome c + L-lactate => 2 Ferrocytochrome C + 2 H+ + Pyruvate in the cytosol. L-Lactate dehydrogenase, irreversible, encoded by B21_RS18105.
- L-lactate + Ubiquinone-8 => Pyruvate + Ubiquinol-8 in the cytosol. L-Lactate dehydrogenase (ubiquinone) (EC 1.1.2.3), encoded by B21_RS18105. MetaNetX MNXR55668.
- L-lactate + Menaquinone 8 => Menaquinol 8 + Pyruvate in the cytosol. L-Lactate dehydrogenase (menaquinone) (EC 1.1.2.3), encoded by B21_RS18105. MetaNetX MNXR69304.
- glycolaldehyde + H+ + NADH <=> 1,2-Ethanediol + NAD+ in the cytosol. Lactaldehyde reductase (glycolaldehyde), encoded by WP_000013582.1 or B21_RS13790. MetaNetX MNXR14888.
- L-malate + NADP+ => CO2 + NADPH + Pyruvate in the cytosol. Malic Enzyme (NADP) (EC 1.1.1.40), encoded by B21_RS12230 or WP_000342648.1. Rhea 18256; KEGG R00216; MetaNetX MNXR101443.
- glycerone + Phosphoenolpyruvate => Dihydroxyacetone phosphate + Pyruvate in the cytosol. Dihydroxyacetone phosphotransferase (EC 2.7.1.121), encoded by B21_RS06260 or B21_RS06260 or B21_RS06260 or B21_RS06265 or B21_RS06260 or B21_RS06270. MetaNetX MNXR1539.
- Dihydroxyacetone phosphate => methylglyoxal + phosphate in the cytosol. Methylglyoxal Synthase (EC 4.2.3.3), encoded by WP_000424181.1 or B21_RS05130. Rhea 17940; KEGG R01016; MetaNetX MNXR101551.
- Reduced glutathione + methylglyoxal => (R)-S-lactoylglutathionate(1-) in the cytosol. Lactoylglutathione Lyase (EC 4.4.1.5), encoded by WP_001237796.1 or B21_RS08505. Rhea 19072; KEGG R02530; MetaNetX MNXR100355.
- H2O + (R)-S-lactoylglutathionate(1-) => Reduced glutathione + H+ + D-lactate in the cytosol. Hydroxyacylglutathione Hydrolase (EC 3.1.2.6), encoded by WP_001052717.1 or B21_RS01090. Rhea 25248; KEGG R01736; MetaNetX MNXR100353.
- 2 Ferricytochrome c + D-lactate => 2 Ferrocytochrome C + 2 H+ + Pyruvate in the cytosol. D-Lactate dehydrogenase irreversible (EC 1.1.2.4, 1.1.2.5), encoded by B21_RS07220 or B21_RS10695. MetaNetX MNXR68632.
- D-lactate + Ubiquinone-8 => Pyruvate + Ubiquinol-8 in the cytosol. D-lactate dehydrogenase (EC 1.1.2.4), encoded by B21_RS10695 or B21_RS07220. MetaNetX MNXR69308.
- CO2 + H2O + Phosphoenolpyruvate => H+ + Oxaloacetate + phosphate in the cytosol. phosphoenolpyruvate carboxylase (EC 4.1.1.31), encoded by B21_RS20140 or WP_001005579.1.
- Oxaloacetate + Diphosphate => CO2 + Phosphoenolpyruvate + phosphate in the cytosol. Pyrophosphate:oxaloacetate carboxy-lyase (transphosphorylating), encoded by WP_000122080.1 or B21_RS14375. MetaNetX MNXR6073.